Coxiella burnetii RSA 493 SEED model (ModelSEED/ProjectNotebooks): dTDP-rhamnose synthesis
Organism: Coxiella burnetii RSA 493
3 reactions and 4 genes.

- Glucose-1-phosphate + TTP <-> PPi + dTDPglucose in the cytosol. dTTP:alpha-D-glucose-1-phosphate thymidylyltransferase (EC 2.7.7.24), encoded by peg.1757.
- dTDPglucose -> H2O + dTDP-4-oxo-6-deoxy-D-glucose in the cytosol. dTDPglucose 4,6-hydro-lyase (EC 4.2.1.46), encoded by (peg.655) or (peg.808).
- dTDP-4-oxo-6-deoxy-D-glucose <-> dTDP-4-oxo-L-rhamnose in the cytosol. dTDP-4-dehydro-6-deoxy-D-glucose 3,5-epimerase (EC 5.1.3.13), encoded by peg.1761.

Genes: peg.1757, peg.1761, peg.655, peg.808